Pathway: Fatty acid metabolism - Listeria ivanovii subsp. londoniensis WSLC 30167
KEGG pathway lia01212
Organism: Listeria ivanovii subsp. londoniensis WSLC 30167 (Prokaryotes > Bacteria > Bacilli > Listeria)
Genes are placed on KEGG's reference pathway by orthology. The organism may not use every step.
Class: Pathway map

Fatty acid biosynthesis, elongation (module M00083, complete in this genome):
Step 1: Acetyl-[acyl-carrier protein] + Malonyl-[acyl-carrier protein] => Acetoacetyl-[acp]. Acetyl-[acyl-carrier protein] + Malonyl-[acyl-carrier protein] <=> Acetoacetyl-[acp] + CO2 + Acyl-carrier protein (R04355, EC 2.3.1.179). Catalysed by 3-oxoacyl-[acyl-carrier-protein] synthase II: JL58_11675.
Step 2: Acetoacetyl-[acp] => (3R)-3-Hydroxybutanoyl-[acyl-carrier protein]. (3R)-3-Hydroxybutanoyl-[acyl-carrier protein] + NADP+ <=> Acetoacetyl-[acp] + NADPH + H+ (R04533, EC 1.1.1.100). Catalysed by 3-oxoacyl-[acyl-carrier protein] reductase: JL58_02170, fabG (JL58_07235), JL58_09620.
Step 3: (3R)-3-Hydroxybutanoyl-[acyl-carrier protein] => But-2-enoyl-[acyl-carrier protein]. (3R)-3-Hydroxybutanoyl-[acyl-carrier protein] <=> But-2-enoyl-[acyl-carrier protein] + H2O (R04428, EC 4.2.1.59). Catalysed by 3-hydroxyacyl-[acyl-carrier-protein] dehydratase: JL58_13035.
Step 4: But-2-enoyl-[acyl-carrier protein] => Butyryl-[acp]. Butyryl-[acp] + NAD+ <=> But-2-enoyl-[acyl-carrier protein] + NADH + H+ (R04429, EC 1.3.1.9). Catalysed by enoyl-[acyl-carrier protein] reductase I: JL58_05115; enoyl-[acyl-carrier protein] reductase II: JL58_04245. Alternatively: Butyryl-[acp] + NADP+ <=> But-2-enoyl-[acyl-carrier protein] + NADPH + H+ (R04430, EC 1.3.1.10, 1.3.1.104). Catalysed by enoyl-[acyl-carrier protein] reductase I: JL58_05115; enoyl-[acyl-carrier protein] reductase III: JL58_08955.
Step 5: Butyryl-[acp] + Malonyl-[acyl-carrier protein] => 3-Oxohexanoyl-[acp]. Butyryl-[acp] + Malonyl-[acyl-carrier protein] <=> 3-Oxohexanoyl-[acp] + CO2 + Acyl-carrier protein (R04952, EC 2.3.1.179). Catalysed by 3-oxoacyl-[acyl-carrier-protein] synthase II: JL58_11675.
Step 6: 3-Oxohexanoyl-[acp] => (3R)-3-Hydroxyhexanoyl-[acyl-carrier protein]. (3R)-3-Hydroxyhexanoyl-[acyl-carrier protein] + NADP+ <=> 3-Oxohexanoyl-[acp] + NADPH + H+ (R04953, EC 1.1.1.100). Catalysed by 3-oxoacyl-[acyl-carrier protein] reductase: JL58_02170, fabG, JL58_09620.
Step 7: (3R)-3-Hydroxyhexanoyl-[acyl-carrier protein] => trans-Hex-2-enoyl-[acp]. (3R)-3-Hydroxyhexanoyl-[acyl-carrier protein] <=> trans-Hex-2-enoyl-[acp] + H2O (R04954, EC 4.2.1.59). Catalysed by 3-hydroxyacyl-[acyl-carrier-protein] dehydratase: JL58_13035.
Step 8: trans-Hex-2-enoyl-[acp] => Hexanoyl-[acp]. Hexanoyl-[acp] + NAD+ <=> trans-Hex-2-enoyl-[acp] + NADH + H+ (R04955, EC 1.3.1.9). Catalysed by enoyl-[acyl-carrier protein] reductase I: JL58_05115; enoyl-[acyl-carrier protein] reductase II: JL58_04245. Alternatively: Hexanoyl-[acp] + NADP+ <=> trans-Hex-2-enoyl-[acp] + NADPH + H+ (R04956, EC 1.3.1.10, 1.3.1.104). Catalysed by enoyl-[acyl-carrier protein] reductase I: JL58_05115; enoyl-[acyl-carrier protein] reductase III: JL58_08955.
Step 9: Hexanoyl-[acp] + Malonyl-[acyl-carrier protein] => 3-Oxooctanoyl-[acp]. Hexanoyl-[acp] + Malonyl-[acyl-carrier protein] <=> 3-Oxooctanoyl-[acp] + CO2 + Acyl-carrier protein (R04957, EC 2.3.1.179). Catalysed by 3-oxoacyl-[acyl-carrier-protein] synthase II: JL58_11675.
Step 10: 3-Oxooctanoyl-[acp] => (3R)-3-Hydroxyoctanoyl-[acyl-carrier protein]. (3R)-3-Hydroxyoctanoyl-[acyl-carrier protein] + NADP+ <=> 3-Oxooctanoyl-[acp] + NADPH + H+ (R04536, EC 1.1.1.100). Catalysed by 3-oxoacyl-[acyl-carrier protein] reductase: JL58_02170, fabG, JL58_09620.
Step 11: (3R)-3-Hydroxyoctanoyl-[acyl-carrier protein] => trans-Oct-2-enoyl-[acp]. (3R)-3-Hydroxyoctanoyl-[acyl-carrier protein] <=> trans-Oct-2-enoyl-[acp] + H2O (R04537, EC 4.2.1.59). Catalysed by 3-hydroxyacyl-[acyl-carrier-protein] dehydratase: JL58_13035.
Step 12: trans-Oct-2-enoyl-[acp] => Octanoyl-[acp]. Octanoyl-[acp] + NAD+ <=> trans-Oct-2-enoyl-[acp] + NADH + H+ (R04958, EC 1.3.1.9). Catalysed by enoyl-[acyl-carrier protein] reductase I: JL58_05115; enoyl-[acyl-carrier protein] reductase II: JL58_04245. Alternatively: Octanoyl-[acp] + NADP+ <=> trans-Oct-2-enoyl-[acp] + NADPH + H+ (R04959, EC 1.3.1.10, 1.3.1.104). Catalysed by enoyl-[acyl-carrier protein] reductase I: JL58_05115; enoyl-[acyl-carrier protein] reductase III: JL58_08955.
Step 13: Octanoyl-[acp] + Malonyl-[acyl-carrier protein] => 3-Oxodecanoyl-[acp]. Octanoyl-[acp] + Malonyl-[acyl-carrier protein] <=> 3-Oxodecanoyl-[acp] + CO2 + Acyl-carrier protein (R04960, EC 2.3.1.179). Catalysed by 3-oxoacyl-[acyl-carrier-protein] synthase II: JL58_11675.
Step 14: 3-Oxodecanoyl-[acp] => (3R)-3-Hydroxydecanoyl-[acyl-carrier protein]. (3R)-3-Hydroxydecanoyl-[acyl-carrier protein] + NADP+ <=> 3-Oxodecanoyl-[acp] + NADPH (R04534, EC 1.1.1.100). Catalysed by 3-oxoacyl-[acyl-carrier protein] reductase: JL58_02170, fabG, JL58_09620.
Step 15: (3R)-3-Hydroxydecanoyl-[acyl-carrier protein] => trans-Dec-2-enoyl-[acp]. (3R)-3-Hydroxydecanoyl-[acyl-carrier protein] <=> trans-Dec-2-enoyl-[acp] + H2O (R04535, EC 4.2.1.59). Catalysed by 3-hydroxyacyl-[acyl-carrier-protein] dehydratase: JL58_13035.
Step 16: trans-Dec-2-enoyl-[acp] => Decanoyl-[acp]. Decanoyl-[acp] + NAD+ <=> trans-Dec-2-enoyl-[acp] + NADH + H+ (R04961, EC 1.3.1.9). Catalysed by enoyl-[acyl-carrier protein] reductase I: JL58_05115; enoyl-[acyl-carrier protein] reductase II: JL58_04245. Alternatively: Decanoyl-[acp] + NADP+ <=> trans-Dec-2-enoyl-[acp] + NADPH + H+ (R04962, EC 1.3.1.10, 1.3.1.104). Catalysed by enoyl-[acyl-carrier protein] reductase I: JL58_05115; enoyl-[acyl-carrier protein] reductase III: JL58_08955.
Step 17: Decanoyl-[acp] + Malonyl-[acyl-carrier protein] => 3-Oxododecanoyl-[acp]. Decanoyl-[acp] + Malonyl-[acyl-carrier protein] <=> 3-Oxododecanoyl-[acp] + CO2 + Acyl-carrier protein (R04963, EC 2.3.1.179). Catalysed by 3-oxoacyl-[acyl-carrier-protein] synthase II: JL58_11675.
Step 18: 3-Oxododecanoyl-[acp] => (3R)-3-Hydroxydodecanoyl-[acyl-carrier protein]. (3R)-3-Hydroxydodecanoyl-[acyl-carrier protein] + NADP+ <=> 3-Oxododecanoyl-[acp] + NADPH + H+ (R04964, EC 1.1.1.100). Catalysed by 3-oxoacyl-[acyl-carrier protein] reductase: JL58_02170, fabG, JL58_09620.
Step 19: (3R)-3-Hydroxydodecanoyl-[acyl-carrier protein] => trans-Dodec-2-enoyl-[acp]. (3R)-3-Hydroxydodecanoyl-[acyl-carrier protein] <=> trans-Dodec-2-enoyl-[acp] + H2O (R04965, EC 4.2.1.59). Catalysed by 3-hydroxyacyl-[acyl-carrier-protein] dehydratase: JL58_13035.
Step 20: trans-Dodec-2-enoyl-[acp] => Dodecanoyl-[acyl-carrier protein]. Dodecanoyl-[acyl-carrier protein] + NAD+ <=> trans-Dodec-2-enoyl-[acp] + NADH + H+ (R04724, EC 1.3.1.9). Catalysed by enoyl-[acyl-carrier protein] reductase I: JL58_05115; enoyl-[acyl-carrier protein] reductase II: JL58_04245. Alternatively: Dodecanoyl-[acyl-carrier protein] + NADP+ <=> trans-Dodec-2-enoyl-[acp] + NADPH + H+ (R04725, EC 1.3.1.10, 1.3.1.104). Catalysed by enoyl-[acyl-carrier protein] reductase I: JL58_05115; enoyl-[acyl-carrier protein] reductase III: JL58_08955.
Step 21: Dodecanoyl-[acyl-carrier protein] + Malonyl-[acyl-carrier protein] => 3-Oxotetradecanoyl-[acp]. Dodecanoyl-[acyl-carrier protein] + Malonyl-[acyl-carrier protein] <=> 3-Oxotetradecanoyl-[acp] + CO2 + Acyl-carrier protein (R04726, EC 2.3.1.179). Catalysed by 3-oxoacyl-[acyl-carrier-protein] synthase II: JL58_11675.
Step 22: 3-Oxotetradecanoyl-[acp] => (3R)-3-Hydroxytetradecanoyl-[acyl-carrier protein]. (3R)-3-Hydroxytetradecanoyl-[acyl-carrier protein] + NADP+ <=> 3-Oxotetradecanoyl-[acp] + NADPH + H+ (R04566, EC 1.1.1.100). Catalysed by 3-oxoacyl-[acyl-carrier protein] reductase: JL58_02170, fabG, JL58_09620.
Step 23: (3R)-3-Hydroxytetradecanoyl-[acyl-carrier protein] => trans-Tetradec-2-enoyl-[acp]. (3R)-3-Hydroxytetradecanoyl-[acyl-carrier protein] <=> trans-Tetradec-2-enoyl-[acp] + H2O (R04568, EC 4.2.1.59). Catalysed by 3-hydroxyacyl-[acyl-carrier-protein] dehydratase: JL58_13035.
Step 24: trans-Tetradec-2-enoyl-[acp] => Tetradecanoyl-[acp]. Tetradecanoyl-[acp] + NAD+ <=> trans-Tetradec-2-enoyl-[acp] + NADH + H+ (R04966, EC 1.3.1.9). Catalysed by enoyl-[acyl-carrier protein] reductase I: JL58_05115; enoyl-[acyl-carrier protein] reductase II: JL58_04245. Alternatively: Tetradecanoyl-[acp] + NADP+ <=> trans-Tetradec-2-enoyl-[acp] + NADPH + H+ (R04967, EC 1.3.1.10, 1.3.1.104). Catalysed by enoyl-[acyl-carrier protein] reductase I: JL58_05115; enoyl-[acyl-carrier protein] reductase III: JL58_08955.
Step 25: Tetradecanoyl-[acp] + Malonyl-[acyl-carrier protein] => 3-Oxohexadecanoyl-[acp]. Tetradecanoyl-[acp] + Malonyl-[acyl-carrier protein] <=> 3-Oxohexadecanoyl-[acp] + CO2 + Acyl-carrier protein (R04968, EC 2.3.1.179). Catalysed by 3-oxoacyl-[acyl-carrier-protein] synthase II: JL58_11675.
Step 26: 3-Oxohexadecanoyl-[acp] => (3R)-3-Hydroxypalmitoyl-[acyl-carrier protein]. (3R)-3-Hydroxypalmitoyl-[acyl-carrier protein] + NADP+ <=> 3-Oxohexadecanoyl-[acp] + NADPH + H+ (R04543, EC 1.1.1.100). Catalysed by 3-oxoacyl-[acyl-carrier protein] reductase: JL58_02170, fabG, JL58_09620.
Step 27: (3R)-3-Hydroxypalmitoyl-[acyl-carrier protein] => trans-Hexadec-2-enoyl-[acp]. (3R)-3-Hydroxypalmitoyl-[acyl-carrier protein] <=> trans-Hexadec-2-enoyl-[acp] + H2O (R04544, EC 4.2.1.59). Catalysed by 3-hydroxyacyl-[acyl-carrier-protein] dehydratase: JL58_13035.
Step 28: trans-Hexadec-2-enoyl-[acp] => Hexadecanoyl-[acp]. Hexadecanoyl-[acp] + NAD+ <=> trans-Hexadec-2-enoyl-[acp] + NADH + H+ (R04969, EC 1.3.1.9). Catalysed by enoyl-[acyl-carrier protein] reductase I: JL58_05115; enoyl-[acyl-carrier protein] reductase II: JL58_04245. Alternatively: Hexadecanoyl-[acp] + NADP+ <=> trans-Hexadec-2-enoyl-[acp] + NADPH + H+ (R04970, EC 1.3.1.10, 1.3.1.104). Catalysed by enoyl-[acyl-carrier protein] reductase I: JL58_05115; enoyl-[acyl-carrier protein] reductase III: JL58_08955.

Fatty acid biosynthesis, initiation (module M00082, complete in this genome):
Step 1: Acetyl-CoA => Malonyl-CoA. ATP + Acetyl-CoA + HCO3- <=> ADP + Orthophosphate + Malonyl-CoA (R00742, EC 6.4.1.2). Catalysed by acetyl-CoA carboxylase, biotin carboxylase subunit: JL58_07050; acetyl-CoA carboxylase carboxyl transferase subunit alpha: JL58_08235; acetyl-CoA carboxylase carboxyl transferase subunit beta: JL58_08240; acetyl-CoA carboxylase biotin carboxyl carrier protein: JL58_07045.
Step 2: Malonyl-CoA => Malonyl-[acyl-carrier protein]. Malonyl-CoA + Acyl-carrier protein <=> CoA + Malonyl-[acyl-carrier protein] (R01626, EC 2.3.1.39). Catalysed by [acyl-carrier-protein] S-malonyltransferase: JL58_09625.
Step 3: From the substrate of step 1: Acetyl-CoA => Acetyl-[acyl-carrier protein]. Reaction R01624. No gene is listed for this step.
Step 4: Acetyl-[acyl-carrier protein] + Malonyl-[acyl-carrier protein] => Acetoacetyl-[acp]. Reaction R04355 (JL58_11675), as in step 1 of module M00083.
  Alternative to steps 3-4: Acetyl-CoA + Malonyl-[acyl-carrier protein] => Acetoacetyl-[acp]. Acetyl-CoA + Malonyl-[acyl-carrier protein] <=> Acetoacetyl-[acp] + CoA + CO2 (R10707, EC 2.3.1.180). Catalysed by 3-oxoacyl-[acyl-carrier-protein] synthase III: JL58_11680.

Further reactions:
  3-Oxohexanoyl-CoA <=> Butanoyl-CoA + Acetyl-CoA. Acetyl-CoA + Butanoyl-CoA <=> CoA + 3-Oxohexanoyl-CoA (R01177, EC 2.3.1.9). Catalysed by acetyl-CoA C-acetyltransferase: JL58_07425.
  Acetoacetyl-CoA <=> Acetyl-CoA. 2 Acetyl-CoA <=> CoA + Acetoacetyl-CoA (R00238, EC 2.3.1.9). Catalysed by acetyl-CoA C-acetyltransferase: JL58_07425.
  Hexadecanoyl-[acp] => 3-Oxostearoyl-[acp]. Hexadecanoyl-[acp] + Malonyl-[acyl-carrier protein] <=> 3-Oxostearoyl-[acp] + Acyl-carrier protein + CO2 (R07762, EC 2.3.1.179). Catalysed by 3-oxoacyl-[acyl-carrier-protein] synthase II: JL58_11675.
  3-Oxostearoyl-[acp] => (3R)-3-Hydroxyoctadecanoyl-[acyl-carrier protein]. 3-Oxostearoyl-[acp] + NADPH + H+ <=> (3R)-3-Hydroxyoctadecanoyl-[acyl-carrier protein] + NADP+ (R07763, EC 1.1.1.100). Catalysed by 3-oxoacyl-[acyl-carrier protein] reductase: JL58_02170, fabG, JL58_09620.
  (3R)-3-Hydroxyoctadecanoyl-[acyl-carrier protein] => (2E)-Octadecenoyl-[acp]. (3R)-3-Hydroxyoctadecanoyl-[acyl-carrier protein] <=> (2E)-Octadecenoyl-[acp] + H2O (R07764, EC 2.3.1.-, 4.2.1.-). Catalysed by 3-hydroxyacyl-[acyl-carrier-protein] dehydratase: JL58_13035.
  (2E)-Octadecenoyl-[acp] => Octadecanoyl-[acyl-carrier protein]. (2E)-Octadecenoyl-[acp] + NADH + H+ <=> Octadecanoyl-[acyl-carrier protein] + NAD+ (R07765, EC 1.3.1.9). Catalysed by enoyl-[acyl-carrier protein] reductase I: JL58_05115; enoyl-[acyl-carrier protein] reductase II: JL58_04245.

Modules complete in this genome:
  Fatty acid biosynthesis, initiation (M00082)
  Fatty acid biosynthesis, elongation (M00083)
